Acidaminococcus sp. D21 (cgj-tang/MAMBO_MCMC_run): Glycine, serine, alanine, and threonine metabolism
Organism: Acidaminococcus intestini
4 reactions and 6 genes.
The model file names no subsystems; reactions are grouped by the subsystem or pathway that their identifiers have in BiGG, VMH, KEGG or MetaCyc, so a group may be only a fragment of its pathway.

1. aspartate kinase, irreversible
   L-aspartate(1-) + ATP -> 4-Phospho-L-aspartate + ADP  (cytosol)
   Genes: 563191.3.peg.803

2. homoserine dehydrogenase (NADH), EC 1.1.1.3
   L-homoserine + Nicotinamide adenine dinucleotide <-> L-Aspartate 4-semialdehyde + proton + Nicotinamide adenine dinucleotide - reduced  (cytosol)
   Genes: 563191.3.peg.237

3. 3-Phospho-D-glycerateNAD+ 2-oxidoreductase, EC 1.1.1.95
   3-Phospho-D-glycerate + Nicotinamide adenine dinucleotide <-> 3-phosphonatooxypyruvate(3-) + proton + Nicotinamide adenine dinucleotide - reduced  (cytosol)
   Genes: 563191.3.peg.1178 or 563191.3.peg.772 or 563191.3.peg.888

4. Threonine Aldolase, EC 4.1.2.5
   L-threonine <-> acetaldehyde + Glycine  (cytosol)
   Genes: 563191.3.peg.1877

Genes: 563191.3.peg.803, 563191.3.peg.237, 563191.3.peg.1178, 563191.3.peg.772, 563191.3.peg.888, 563191.3.peg.1877